Pyruvate metabolism in Cutibacterium acnes HL060PA1
Subsystem of AGORA2 Cutibacterium acnes HL060PA1, a genome-scale metabolic model of Cutibacterium acnes HL060PA1, version 2.01. It holds 18 reactions and 25 genes.

- Aminoacetaldehyde + H2O + NAD+ ⇌ Glycine + 2 H+ + NADH in the cytosol. aldehyde dehydrogenase (aminoacetaldehyde, nad[c]) (EC 1.2.1.3), encoded by WP_032506142.1.
- (R)-Acetoin ⇌ (S)-Acetoin in the cytosol. (R)-Acetoin racemase, encoded by HMPREF9582_RS00965 or WP_002513513.1.
- CO2 + NADH + Succinyl-CoA → 2-Oxoglutarate + CoA + NAD+ in the cytosol. 2-Oxogluterate synthase (EC 1.2.4.2, 1.8.1.4, 2.3.1.61), encoded by HMPREF9582_RS00680 or HMPREF9582_RS00680.
- D-Glyceraldehyde + H+ + NADH ⇌ Glycerol + NAD+ in the cytosol. alcohol dehydrogenase (glycerol) (EC 1.1.1.1), encoded by WP_002521768.1 or HMPREF9582_RS07815 or HMPREF9582_RS08975 or HMPREF9582_RS01570 or WP_032507999.1.
- glycerone + Phosphoenolpyruvate → Dihydroxyacetone phosphate + Pyruvate in the cytosol. Dihydroxyacetone phosphotransferase (EC 2.7.1.121), encoded by HMPREF9582_RS05135 or HMPREF9582_RS05135 or HMPREF9582_RS05130 or HMPREF9582_RS05125.
- 2 Ferricytochrome c + L-lactate ⇌ 2 Ferrocytochrome C + 2 H+ + Pyruvate in the cytosol. L-Lactate dehydrogenase, reversible (EC 1.1.2.3), encoded by HMPREF9582_RS02465 or HMPREF9582_RS07885 or WP_002513835.1 or HMPREF9582_RS05155.
- CoA + Pyruvate → Acetyl-CoA + Formate in the cytosol. pyruvate formate lyase (EC 2.3.1.54), no gene assigned.
- Acetaldehyde + CoA + NAD+ ⇌ Acetyl-CoA + H+ + NADH in the cytosol. acetaldehyde dehydrogenase (acetylating) (EC 1.2.1.10), no gene assigned.
- Acetyl-CoA + Carboxybiotin-carboxyl-carrier protein → Holocarboxylase (biotin covalent bound to Lys residue of apoC) + Malonyl-CoA in the cytosol. Acetyl-CoA:carbon-dioxide ligase (ADP-forming) (EC 6.4.1.2), encoded by HMPREF9582_RS04030 and HMPREF9582_RS04030.
- Acetyl-CoA + CO2 + Reduced ferredoxin ⇌ CoA + Oxidized ferredoxin + H+ + Pyruvate in the cytosol. Pyruvate-flavodoxin oxidoreductase (EC 1.2.7.-) (EC 1.2.7.1), encoded by HMPREF9582_RS07155.
- H2O + Pyruvate + Ubiquinone-8 → Acetate + CO2 + Ubiquinol-8 in the cytosol. pyruvate oxidase (EC 1.2.2.2), encoded by HMPREF9582_RS09565.
- Acetate + ATP ⇌ Acetyl phosphate + ADP in the cytosol. acetate kinase (EC 2.7.2.1), no gene assigned.
- Acetyl-CoA + phosphate ⇌ Acetyl phosphate + CoA in the cytosol. phosphotransacetylase (EC 2.3.1.8), no gene assigned.
- Acetate + Diphosphate → Acetyl phosphate + phosphate in the cytosol. Pyrophosphate:acetate phosphotransferase, encoded by WP_002514112.1 or HMPREF9582_RS03225.
- H+ + O2 + phosphate + Pyruvate → Acetyl phosphate + CO2 + Hydrogen peroxide in the cytosol. pyruvate oxidase (EC 1.2.3.3), encoded by WP_002514279.1.
- L-lactate → Acetaldehyde + Formate in the cytosol. S lactate acetaldehyde lyase formate forming, encoded by HMPREF9582_RS08930 or HMPREF9582_RS00890 or WP_032506222.1.
- L-lactate + Ubiquinone-8 → Pyruvate + Ubiquinol-8 in the cytosol. L-Lactate dehydrogenase (ubiquinone) (EC 1.1.2.3), encoded by HMPREF9582_RS02465 or HMPREF9582_RS07885 or WP_002513835.1 or HMPREF9582_RS05155.
- L-lactate + Menaquinone 8 → Menaquinol 8 + Pyruvate in the cytosol. L-Lactate dehydrogenase (menaquinone) (EC 1.1.2.3), encoded by HMPREF9582_RS05155 or WP_002513835.1 or HMPREF9582_RS07885 or HMPREF9582_RS02465.

Genes: WP_032506142.1, HMPREF9582_RS04030, HMPREF9582_RS00965, WP_002513513.1, HMPREF9582_RS00680, WP_002521768.1, HMPREF9582_RS07815, HMPREF9582_RS08975, HMPREF9582_RS01570, WP_032507999.1, HMPREF9582_RS05135, HMPREF9582_RS05130, HMPREF9582_RS05125, HMPREF9582_RS08930, HMPREF9582_RS00890, WP_032506222.1, HMPREF9582_RS02465, HMPREF9582_RS07885, WP_002513835.1, HMPREF9582_RS05155, HMPREF9582_RS07155, HMPREF9582_RS09565, WP_002514112.1, HMPREF9582_RS03225, WP_002514279.1